EMBL GEMs Lactobacillus kunkeei MP2: Inorganic Ion Transport and Metabolism
Organism: Lactobacillus kunkeei MP2
17 reactions and 5 genes.
The model file names no subsystems; reactions are grouped by the subsystem or pathway that their identifiers have in BiGG, VMH, KEGG or MetaCyc, so a group may be only a fragment of its pathway.

- H+ [cytosol] + 2 Chloride [periplasm] → 2 Chloride [cytosol] + H+ [periplasm]. Chloride transport out via proton antiport (2:1) (periplasm), encoded by WP_034531959.1.
- Fe2+ [cytosol] + H+ [periplasm] → H+ [cytosol] + Fe2+ [periplasm]. Iron (Fe+2) transport out via proton antiport (periplasm), no gene assigned.
- 4 Fe2+ + 4 H+ + O2 → 4 Fe3+ + 2 H2O in the periplasm. Ferroxidase (EC 1.16.3.1), encoded by WP_034531022.1.
- ATP [cytosol] + H2O [cytosol] + Fe3+ [periplasm] → ADP [cytosol] + Fe3+ [cytosol] + H+ [cytosol] + Phosphate [cytosol]. Iron (III) transport via ABC system (periplasm to cytoplasm) (EC 3.6.3.30), no gene assigned.
- Hydrogen sulfide + 2 O2 → 2 H+ + Sulfate in the cytosol. Hydrogen sulfide oxidation, no gene assigned.
- H+ [periplasm] + Potassium [periplasm] → H+ [cytosol] + Potassium [cytosol]. Potassium transport in via proton symport (periplasm), encoded by WP_034531989.1.
- Ammonium [periplasm] ⇌ Ammonium [cytosol]. Ammonia reversible transport (periplasm), encoded by WP_034530975.1 (can also be spontaneous).
- O2 [periplasm] ⇌ O2 [cytosol]. O2 transport via diffusion (periplasm), spontaneous (no gene).
- ATP [cytosol] + H2O [cytosol] + Phosphate [periplasm] → ADP [cytosol] + H+ [cytosol] + 2 Phosphate [cytosol]. Phosphate transport via ABC system (uptake, periplasm) (EC 3.6.3.27), no gene assigned.
- Co2+ [cytosol] + H+ [periplasm] → H+ [cytosol] + Co2+ [periplasm]. Cobalt (Co+2) transport out via proton antiport (periplasm), encoded by WP_034531474.1.
- Co2+ [periplasm] → Co2+ [cytosol]. Cobalt transport in via permease (no H+), no gene assigned.
- Mn2+ [cytosol] + H+ [periplasm] → H+ [cytosol] + Mn2+ [periplasm]. Manganese (Mn+2) transport out via proton antiport (periplasm), encoded by WP_034531474.1.
- ATP [cytosol] + H2O [cytosol] + Mn2+ [periplasm] → ADP [cytosol] + H+ [cytosol] + Mn2+ [cytosol] + Phosphate [cytosol]. Manganese Mn2 transport via ABC system periplasm (EC 3.6.3.35), no gene assigned.
- Nickel [cytosol] + H+ [periplasm] → H+ [cytosol] + Nickel [periplasm]. Nickle (Ni+2) transport out via proton antiport (periplasm), encoded by WP_034531474.1.
- Nickel [periplasm] → Nickel [cytosol]. Nickel (+2) transport in via permease (no H+), no gene assigned.
- Zinc [cytosol] + H+ [periplasm] → H+ [cytosol] + Zinc [periplasm]. Zinc (Zn+2) transport out via proton antiport (periplasm), encoded by WP_034531474.1.
- ATP [cytosol] + H2O [cytosol] + Zinc [periplasm] → ADP [cytosol] + H+ [cytosol] + Phosphate [cytosol] + Zinc [cytosol]. Zinc (Zn+2) transport via ABC system (periplasm) (EC 3.6.3.5), no gene assigned.